A KEGG organism pathway
Organism: Helicobacter pylori Sat464 (Prokaryotes > Bacteria > Campylobacterota > Helicobacter)
The steps and any description are KEGG's general ones. This genome's genes are matched to them by orthology.

[Reactions]
- Acetyl-CoA <=> Acetoacetyl-CoA. 2 Acetyl-CoA <=> CoA + Acetoacetyl-CoA (R00238, EC 2.3.1.9). Catalysed by acetyl-CoA C-acetyltransferase: HPSAT_03355.
- Acetoacetate <=> Acetoacetyl-CoA. Succinyl-CoA + Acetoacetate <=> Succinate + Acetoacetyl-CoA (R00410, EC 2.8.3.5). Catalysed by 3-oxoacid CoA-transferase subunit A: HPSAT_03350; 3-oxoacid CoA-transferase subunit B: HPSAT_03345.
- Succinate <=> Fumarate. Quinone + Succinate <=> Hydroquinone + Fumarate (R02164, EC 1.3.5.1). Catalysed by succinate dehydrogenase flavoprotein subunit: HPSAT_00945; succinate dehydrogenase iron-sulfur subunit: frdB (HPSAT_00940); succinate dehydrogenase subunit C: HPSAT_00950.
- Pyruvate => Acetyl-CoA. 2 Reduced ferredoxin + Acetyl-CoA + CO2 + 2 H+ <=> 2 Oxidized ferredoxin + Pyruvate + CoA (R01196, EC 1.2.7.1, 1.2.7.11). Catalysed by pyruvate ferredoxin oxidoreductase alpha subunit: porA (HPSAT_05315); pyruvate ferredoxin oxidoreductase beta subunit: HPSAT_05320; pyruvate ferredoxin oxidoreductase delta subunit: porD (HPSAT_05310); pyruvate ferredoxin oxidoreductase gamma subunit: HPSAT_05305; 2-oxoglutarate/2-oxoacid ferredoxin oxidoreductase subunit alpha: oorA (HPSAT_03850); 2-oxoglutarate/2-oxoacid ferredoxin oxidoreductase subunit beta: oorB (HPSAT_03845).

[Compounds on the reference map, across all species]
Pyruvate; Acetyl-CoA; L-Glutamate; 2-Oxoglutarate; Succinate; Succinyl-CoA; Fumarate; Methanol; Butanoyl-CoA; Acetoacetate; Acetone; Succinate semialdehyde; Butanoic acid; Acetoacetyl-CoA; 4-Aminobutanoate; (S)-3-Hydroxy-3-methylglutaryl-CoA; (R)-Malate; Diacetyl; (R)-Acetoin; Crotonoyl-CoA; 4-Hydroxybutanoic acid; (R)-3-Hydroxybutanoate; (S)-3-Hydroxybutanoyl-CoA; Maleic acid; Butanal; (S)-Acetoin; Propan-2-ol; Vinylacetyl-CoA; Glutaconyl-1-CoA; Butanoylphosphate; 2-Hydroxyglutarate; (R,R)-Butane-2,3-diol; (S,S)-Butane-2,3-diol; 2-Hydroxyglutaryl-CoA; (R)-3-Hydroxybutanoyl-CoA; (R)-3-((R)-3-Hydroxybutanoyloxy)butanoate; (S)-2-Acetolactate; 1-Butanol; Poly-beta-hydroxybutyrate; 3-Butynoate; 3-Butyn-1-al; 3-Butyn-1-ol; 4-Hydroxybutyryl-CoA; Methyl acetate; meso-2,3-Butanediol; Propane; Butane

The pathway described above: Butanoate metabolism - Helicobacter pylori Sat464
KEGG pathway hpt00650
Class: Metabolism > Carbohydrate metabolism

[Related pathways]
- Glycolysis / Gluconeogenesis; Citrate cycle (TCA cycle); Alanine, aspartate and glutamate metabolism; Arginine and proline metabolism; Pyruvate metabolism; Vitamin B6 metabolism
